EMBL GEMs Neisseria sicca FDAARGOS 260: Glycolysis / Gluconeogenesis
Organism: Neisseria sicca FDAARGOS 260
21 reactions and 28 genes.
The model file names no subsystems; reactions are grouped by the subsystem or pathway that their identifiers have in BiGG, VMH, KEGG or MetaCyc, so a group may be only a fragment of its pathway.

1. Alcohol dehydrogenase (ethanol, NADP) (ALCD2y), EC 1.1.1.1, 1.1.1.184, 1.1.1.2
   Ethanol + NADP+ <-> Acetaldehyde + H+ + NADPH  (cytosol)
   Genes: WP_019270272.1

2. Enolase (ENO), EC 4.2.1.11
   D-Glycerate 2-phosphate <-> H2O + Phosphoenolpyruvate  (cytosol)
   Genes: WP_039409060.1

3. Pyruvate kinase (PYK), EC 2.7.1.40
   ADP + H+ + Phosphoenolpyruvate -> ATP + Pyruvate  (cytosol)
   Genes: WP_003765311.1 or WP_080613634.1

4. L-lactate dehydrogenase (LDH_L), EC 1.1.1.27
   L-Lactate + NAD+ <-> H+ + NADH + Pyruvate  (cytosol)
   Genes: WP_080613885.1

5. Pyruvate dehydrogenase (PDH), EC 2.3.1.12
   CoA + NAD+ + Pyruvate -> Acetyl-CoA + CO2 + NADH  (cytosol)
   Genes: (WP_009311779.1 and WP_070442124.1 and WP_070442127.1) or (WP_009311779.1 and WP_070442127.1 and WP_080614359.1)

6. Phosphoenolpyruvate synthase (PPS), EC 2.7.9.2
   ATP + H2O + Pyruvate -> AMP + 2 H+ + Phosphoenolpyruvate + Phosphate  (cytosol)
   Genes: WP_070442460.1 or WP_080614178.1

7. Fructose-bisphosphate aldolase (FBA), EC 4.1.2.13
   D-Fructose 1,6-bisphosphate <-> Dihydroxyacetone phosphate + Glyceraldehyde 3-phosphate  (cytosol)
   Genes: WP_003761919.1

8. Triose-phosphate isomerase (TPI), EC 5.3.1.1
   Dihydroxyacetone phosphate <-> Glyceraldehyde 3-phosphate  (cytosol)
   Genes: WP_003759302.1

9. Glyceraldehyde-3-phosphate dehydrogenase (GAPD), EC 1.2.1.59
   Glyceraldehyde 3-phosphate + NAD+ + Phosphate <-> 3-Phospho-D-glyceroyl phosphate + H+ + NADH  (cytosol)
   Genes: WP_009311046.1 or WP_039408949.1

10. Glyceraldehyde-3-phosphate dehydrogenase (NAD(P)+) (phosphorylating) (GAPDi_nadp), EC 1.2.1.59
   3-Phospho-D-glyceroyl phosphate + H+ + NADPH -> Glyceraldehyde 3-phosphate + NADP+ + Phosphate  (cytosol)
   Genes: WP_009311046.1

11. Phosphoglycerate kinase (PGK), EC 2.7.2.3
   3-Phospho-D-glycerate + ATP <-> 3-Phospho-D-glyceroyl phosphate + ADP  (cytosol)
   Genes: WP_080613593.1

12. Fructose-bisphosphatase (FBP), EC 3.1.3.11
   D-Fructose 1,6-bisphosphate + H2O -> D-Fructose 6-phosphate + Phosphate  (cytosol)
   Genes: WP_070859750.1 or WP_080614258.1

13. Glucose-6-phosphate isomerase (PGI), EC 5.3.1.9
   D-Glucose 6-phosphate <-> D-Fructose 6-phosphate  (cytosol)
   Genes: WP_060975444.1 or WP_080613296.1

14. Hexokinase (D-glucose:ATP) (HEX1), EC 2.7.1.2
   ATP + D-Glucose -> ADP + D-Glucose 6-phosphate + H+  (cytosol)
   Genes: WP_039406463.1

15. Phosphoglycerate mutase (PGM), EC 5.4.2.12
   D-Glycerate 2-phosphate <-> 3-Phospho-D-glycerate  (cytosol)
   Genes: WP_003766223.1 or J7445_RS08850 [WP_016686599_1] or WP_080614177.1

16. 1,4-alpha-glucan branching enzyme (glycogen -> bglycogen) (GLBRAN2), EC 2.4.1.18
   Glycogen -> Branching glycogen  (cytosol)
   Genes: WP_080614288.1

17. Glycogen phosphorylase (GLCP2), EC 2.4.1.1
   Branching glycogen + Phosphate -> D-Glucose 1-phosphate  (cytosol)
   Genes: WP_080614202.1

18. Glucose-1-phosphate adenylyltransferase (GLGC), EC 2.7.7.27
   ATP + D-Glucose 1-phosphate + H+ -> ADPglucose + Diphosphate  (cytosol)
   Genes: WP_039856206.1

19. Glycogen synthase (ADPGlc) (GLCS1), EC 2.4.1.21
   ADPglucose -> ADP + Glycogen + H+  (cytosol)

20. Glycogen phosphorylase (GLCP)
   Glycogen + Phosphate -> D-Glucose 1-phosphate  (cytosol)
   Genes: WP_080614202.1

21. Glycogen debranching enzyme (bglycogen -> glycogen) (GLDBRAN2), EC 2.4.1.18
   Branching glycogen -> Glycogen  (cytosol)
   Genes: WP_080614203.1